bin_41 (msysbio/microbetag): Vitamins and Cofactor Biosynthesis
Organism: an organism or community that the file does not name
5 reactions and 5 genes.
The model file names no subsystems; reactions are grouped by the subsystem or pathway that their identifiers have in BiGG, VMH, KEGG or MetaCyc, so a group may be only a fragment of its pathway.

reaction | equation | compartment | EC | gene rule | PMID
ACPS: Acyl Carrier Protein Synthase | Coenzyme A + H2O → 2 H+ + Pantetheine 4'-phosphate + Adenosine 3',5'-bisphosphate | cytosol | 3.6.1.- | SCN18_26_2_15_R1_F_scaffold_85_219265_219843__ | -
MTHFR: 5,10-methylenetetrahydrofolate reductase (FADH2) | Flavin adenine dinucleotide reduced + H+ + 5,10-Methylenetetrahydrofolate → 5-Methyltetrahydrofolate + Flavin adenine dinucleotide oxidized | cytosol | 1.7.99.5 | SCN18_26_2_15_R1_F_scaffold_142_12114_14006__ | -
PPNCL: Phosphopantothenate-cysteine ligase | D-4'-Phosphopantothenate + CTP + L-Cysteine → N-((R)-4-Phosphopantothenoyl)-L-cysteine + CDP + H+ + Phosphate | cytosol | 6.3.2.5 | SCN18_26_2_15_R1_F_scaffold_190_97373_98599__ | -
PPPGO2: Protoporphyrinogen oxidase (anaerobic, menaquinone) | 3 Menaquinone 8 + Protoporphyrinogen IX → 3 Menaquinol 8 + Protoporphyrin | cytosol | - | SCN18_26_2_15_R1_F_scaffold_63_59572_60111__ | -
PPPGO4: Protoporphyrinogen oxidase (anaerobic, FAD) | 3 Flavin adenine dinucleotide oxidized + Protoporphyrinogen IX → 3 Flavin adenine dinucleotide reduced + Protoporphyrin | cytosol | - | SCN18_26_2_15_R1_F_scaffold_228_52667_54034__ | -

Genes: SCN18_26_2_15_R1_F_scaffold_85_219265_219843__, SCN18_26_2_15_R1_F_scaffold_142_12114_14006__, SCN18_26_2_15_R1_F_scaffold_190_97373_98599__, SCN18_26_2_15_R1_F_scaffold_63_59572_60111__, SCN18_26_2_15_R1_F_scaffold_228_52667_54034__